# De Novo Triacylglycerol Biosynthesis TG(a-21:0/i-19:0/18:0) (SMP0038597, PW039501)

Organism: Homo sapiens
Category: Metabolic

## Description
A triglyceride (TG, triacylglycerol, TAG, or triacylglyceride) is an ester derived from glycerol and three fatty acids. Triglycerides are the main constituents of body fat in humans and other animals, as well as vegetable fat. They are also present in the blood to enable the bidirectional transference of adipose fat and blood glucose from the liver, and are a major component of human skin oils. (Wikipedia) De novo biosynthesis of triglycerides is also known as the phosphatidic acid pathway, and it is mainly associated with the liver and adipose tissue. All membrane-localized enzymes are coloured dark green in the image. First, dihydroxyacetone phosphate (or glycerone phosphate) from glycolysis is used by the cytosolic enzyme glycerol-3-phosphate dehydrogenase [NAD(+)] to synthesize sn-glycerol 3-phosphate. Second, the mitochondrial outer membrane enzyme glycerol-3-phosphate acyltransferase esterifies an acyl-group to the sn-1 position of sn-glycerol 3-phosphate to form 1-acyl-sn-glycerol 3-phosphate (lysophosphatidic acid or LPA). The next three steps are localized to the endoplasmic reticulum membrane. The enzyme 1-acyl-sn-glycerol-3-phosphate acyltransferase converts LPA into phosphatidic acid (1,2-diacyl-sn-glycerol 3-phosphate) by esterifying an acyl-group to the sn-2 position of the glycerol backbone. Next, magnesium-dependent phosphatidate phosphatase catalyzes the conversion of phosphatidic acid into diacylglycerol. Last, the enzyme diacylglycerol O-acyltransferase synthesizes triacylglycerol from diacylglycerol and a fatty acyl-CoA.

## Proteins
Glycerol-3-phosphate acyltransferase 1, mitochondrial (GPAM, Q9HCL2); Glycerol-3-phosphate dehydrogenase [NAD(+)], cytoplasmic (GPD1, P21695); 1-acyl-sn-glycerol-3-phosphate acyltransferase alpha (AGPAT1, Q99943); Diacylglycerol O-acyltransferase 1 (DGAT1, O75907); Phosphatidate phosphatase LPIN1 (LPIN1, Q14693)

## Metabolites
Anteisoheneicosanoyl-CoA; Coenzyme A; DG(a-21:0/i-19:0/0:0); Dihydroxyacetone phosphate; Glycerol 3-phosphate; Hydrogen Ion; Isononadecanoyl-CoA; LPA(a-21:0/0:0); NAD; NADH; PA(a-21:0/i-19:0); Phosphate; Stearoyl-CoA; TG(a-21:0/i-19:0/18:0); Water

## Reactions
1. NADH + Dihydroxyacetone phosphate + Hydrogen Ion => NAD + Glycerol 3-phosphate; enzyme: Glycerol-3-phosphate dehydrogenase [NAD(+)], cytoplasmic (GPD1)
2. Anteisoheneicosanoyl-CoA + Glycerol 3-phosphate => Coenzyme A + LPA(a-21:0/0:0); enzyme: Glycerol-3-phosphate acyltransferase 1, mitochondrial (GPAM)
3. Isononadecanoyl-CoA + LPA(a-21:0/0:0) => Coenzyme A + PA(a-21:0/i-19:0); enzyme: 1-acyl-sn-glycerol-3-phosphate acyltransferase alpha (AGPAT1)
4. Water + PA(a-21:0/i-19:0) => DG(a-21:0/i-19:0/0:0) + Phosphate; enzyme: Phosphatidate phosphatase LPIN1 (LPIN1)
5. DG(a-21:0/i-19:0/0:0) + Stearoyl-CoA => Coenzyme A + TG(a-21:0/i-19:0/18:0); enzyme: Diacylglycerol O-acyltransferase 1 (DGAT1)

## Linked pathways
Glycolysis via Dihydroxyacetone phosphate

## References
PMID 18238778, PMID 21873652, PMID 16214399, PMID 8944226, PMID 24549054, PMID 7772607, PMID 14702039, PMID 17974005